Drug metabolism in Escherichia coli KTE63
Subsystem of AGORA2 Escherichia coli KTE63, a genome-scale metabolic model of Escherichia coli KTE63, version 2.01. It holds 182 reactions and 4 genes.

1. 1-hydroxy S-ibuprofen beta-glucuronidase
   1-hydroxy S-ibuprofen-glucuronide + Water => 1-hydroxy S-ibuprofen + D-glucuronate + proton  (cytosol)
   Genes: 1182670.3.2412_56.peg

2. 1-OH-midazolam-glucuronide beta-glucuronidase
   1-OH-midazolam-glucuronide + Water => 1-OH-midazolam + D-glucuronate  (cytosol)
   Genes: 1182670.3.2412_56.peg

3. 2-hydroxy-atorvastatin-acyl-glucuronide beta-glucuronidase
   2-hydroxy-atorvastatin-acyl-glucuronide + Water => 2-hydroxy-atorvastatin-acid / ortho-hydroxy-atorvastatin acid + D-glucuronate + proton  (cytosol)
   Genes: 1182670.3.2412_56.peg

4. 2-hydroxy-atorvastatin-lactone-glucuronide beta-glucuronidase
   2-hydroxy-atorvastatin-lactone-glucuronide + Water => 2-hydroxy-atorvastatin-lactone / ortho-hydroxy-atorvastatin lactone + D-glucuronate  (cytosol)
   Genes: 1182670.3.2412_56.peg

5. 2-hydroxy-S-ibuprofen beta-glucuronidase
   2-hydroxy S-ibuprofen-glucuronide + Water => 2-hydroxy-S-ibuprofen + D-glucuronate + proton  (cytosol)
   Genes: 1182670.3.2412_56.peg

6. 2-Hydroxy Carbamazepine Glucuronide beta-glucuronidase
   2-Hydroxy Carbamazepine Glucuronide + Water => 2-Hydroxycarbamazepine + D-glucuronate  (cytosol)
   Genes: 1182670.3.2412_56.peg

7. 2-Hydroxymetronidazole Glucuronide beta-glucuronidase
   2-Hydroxymetronidazole Glucuronide + Water => 2-Hydroxymetronidazole + D-glucuronate  (cytosol)
   Genes: 1182670.3.2412_56.peg

8. 3-hydroxy S-ibuprofen beta-glucuronidase
   3-hydroxy S-ibuprofen-glucuronide + Water => 3-hydroxy S-ibuprofen + D-glucuronate + proton  (cytosol)
   Genes: 1182670.3.2412_56.peg

9. 3-Hydroxy Carbamazepine Glucuronide beta-glucuronidase
   3-Hydroxy Carbamazepine Glucuronide + Water => 3-Hydroxycarbamazepine + D-glucuronate  (cytosol)
   Genes: 1182670.3.2412_56.peg

10. 3-Hydroxydesloratadine Glucuronide beta-glucuronidase
   3-Hydroxydesloratadine Glucuronide + Water => 3-Hydroxydesloratadine + D-glucuronate  (cytosol)
   Genes: 1182670.3.2412_56.peg

11. 3-Hydroxy N-Desethylamiodarone Glucuronide (3-Hydroxy_MDEA_Glc) (M15) beta-glucuronidase
   3-Hydroxy N-Desethylamiodarone Glucuronide (3-Hydroxy_MDEA_Glc) (M15) + Water => 3-Hydroxy N-Desethylamiodarone (3-Hydroxy_MDEA) (M8) + D-glucuronate  (cytosol)
   Genes: 1182670.3.2412_56.peg

12. 3-Hydroxymorphinan O-Glucuronide beta-glucuronidase
   3-Hydroxymorphinan O-Glucuronide + Water => 3-Hydroxymorphinan + D-glucuronate  (cytosol)
   Genes: 1182670.3.2412_56.peg

13. 4-Dehydroxytempol 1-O-Glucuronide beta-glucuronidase
   4-Dehydroxytempol 1-O-Glucuronide + Water => 4-Dehydroxytempol + D-glucuronate + proton  (cytosol)
   Genes: 1182670.3.2412_56.peg

14. 4-OH-midazolam-glucuronide beta-glucuronidase
   4-OH-midazolam-glucuronide + Water => 4-OH-midazolam + D-glucuronate  (cytosol)
   Genes: 1182670.3.2412_56.peg

15. 4-Hydroxydiclofenac Glucuronide beta-glucuronidase
   4-Hydroxydiclofenac Glucuronide + Water => 4-Hydroxydiclofenac + D-glucuronate + proton  (cytosol)
   Genes: 1182670.3.2412_56.peg

16. 4-Hydroxybenzyl Ketoprofen Glucuronide beta-glucuronidase
   4-Hydroxybenzyl Ketoprofen Glucuronide + Water => 4-Hydroxybenzyl Ketoprofen + D-glucuronate + proton  (cytosol)
   Genes: 1182670.3.2412_56.peg

17. 4-Hydroxy Levamisole Glucuronide beta-glucuronidase
   4-Hydroxy Levamisole Glucuronide + Water => 4-Hydroxy Levamisole (M1) + D-glucuronate  (cytosol)
   Genes: 1182670.3.2412_56.peg

18. 4-Hydroxymethamphetamine Glucuronide beta-glucuronidase
   4-Hydroxymethamphetamine Glucuronide + Water => 4-Hydroxymethamphetamine + D-glucuronate + proton  (cytosol)
   Genes: 1182670.3.2412_56.peg

19. 4-Hydroxypropranolol Glucuronide beta-glucuronidase
   4-Hydroxypropranolol Glucuronide + Water => 4-Hydroxypropanolol + D-glucuronate  (cytosol)
   Genes: 1182670.3.2412_56.peg

20. 4-Hydroxy Triazolam Glucuronide beta-glucuronidase
   4-Hydroxy Triazolam Glucuronide + Water => 4-Hydroxytriazolam + D-glucuronate  (cytosol)
   Genes: 1182670.3.2412_56.peg

21. 4-Hydroxyvoriconazole Glucuronide beta-glucuronidase
   4-Hydroxyvoriconazole Glucuronide + Water => 4-Hydroxyvoriconazole + D-glucuronate + proton  (cytosol)
   Genes: 1182670.3.2412_56.peg

22. Dihydrouracil Dehydrogenase (NADP) (5,6-dihydro-fluorouracil)
   5,6-Dihydro-5-fluorouracil + Nicotinamide adenine dinucleotide phosphate <=> 5-Fluorouracil + proton + Nicotinamide adenine dinucleotide phosphate - reduced  (cytosol)
   Genes: 1182670.3.3035_36.peg

23. 5-hydroxy-fluvastatin-glucuronide beta-glucuronidase
   5-hydroxy-fluvastatin-glucuronide + Water => 5-hydroxy-fluvastatin + D-glucuronate  (cytosol)
   Genes: 1182670.3.2412_56.peg

24. 5-Hydroxy-Sulfapyridine-O-Glucuronide beta-glucuronidase
   5-Hydroxy-Sulfapyridine-O-Glucuronide + Water => 5-Hydroxy-Sulfapyridine + D-glucuronate + proton  (cytosol)
   Genes: 1182670.3.2412_56.peg

25. 6-beta-OH-gliclazide-glucuronide beta-glucuronidase
   6-beta-OH-gliclazide-glucuronide + Water => 6-beta-OH-gliclazide + D-glucuronate  (cytosol)
   Genes: 1182670.3.2412_56.peg

26. 6-hydroxy-fluvastatin-glucuronide beta-glucuronidase
   6-hydroxy-fluvastatin-glucuronide + Water => 6-hydroxy-fluvastatin + D-glucuronate  (cytosol)
   Genes: 1182670.3.2412_56.peg

27. 7-beta-OH-gliclazide beta-glucuronidase
   7-beta-OH-gliclazide-glucuronide + Water => 7-beta-OH-gliclazide + D-glucuronate  (cytosol)
   Genes: 1182670.3.2412_56.peg

28. 7-hydroxy-Efavirenz Glucuronide beta-glucuronidase
   7-hydroxy-Efavirenz Glucuronide + Water => 7-hydroxy-Efavirenz + D-glucuronate + proton  (cytosol)
   Genes: 1182670.3.2412_56.peg

29. 8 14-Dihydroxyefavirenz Glucuronide beta-glucuronidase
   8,14-Dihydroxyefavirenz Glucuronide + Water => 8,14-Dihydroxyefavirenz + D-glucuronate + proton  (cytosol)
   Genes: 1182670.3.2412_56.peg

30. 8-hydroxy-Efavirenz Glucuronide beta-glucuronidase
   8-hydroxy-Efavirenz Glucuronide + Water => 8-hydroxy-Efavirenz + D-glucuronate + proton  (cytosol)
   Genes: 1182670.3.2412_56.peg

31. 5-aminosalicylic acid acetylation
   5-Aminosalicylic Acid (Mesalamine) + Acetyl-CoA => N-Acetyl-5-Aminosalicylic Acid + Coenzyme A  (cytosol)
   Genes: 1182670.3.2300_48.peg

32. Acetaminophen glucuronide beta-glucuronidase
   Acetaminophen glucuronide + Water => acetaminophen/ paracetamol + D-glucuronate  (cytosol)
   Genes: 1182670.3.2412_56.peg

33. Acetaminophen Glucuronide beta-glucuronidase
   Acetaminophen Glucuronide + Water => acetaminophen/ paracetamol + D-glucuronate  (cytosol)
   Genes: 1182670.3.2412_56.peg

34. Acetyl 4-Aminobenzoylglycine Glucuronide beta-glucuronidase
   Acetyl 4-Aminobenzoylglycine Glucuronide + Water => Acetyl 4-Aminobenzoylglycine + D-glucuronate  (cytosol)
   Genes: 1182670.3.2412_56.peg

35. Glycerone Phosphate Phosphohydrolase (Fostamatinib), periplasmatic
   O2 [periplasm] + R788 (Fostamatinib) [periplasm] => Carbon dioxide [periplasm] + proton [cytosol] + hydrogenphosphate [cytosol] + R406 [periplasm]

36. 4-Hydroxyalprazolam Glucuronide beta-glucuronidase
   4-Hydroxyalprazolam Glucuronide + Water => 4-Hydroxyalprazolam + D-glucuronate  (cytosol)
   Genes: 1182670.3.2412_56.peg

37. Alpha-Hydroxyalprazolam Glucuronide beta-glucuronidase
   Alpha-Hydroxyalprazolam Glucuronide + Water => Alpha-Hydroxyalprazolam + D-glucuronate  (cytosol)
   Genes: 1182670.3.2412_56.peg

38. Desmethylalfentanil Glucuronide (AM14 Glucuronide) beta-glucuronidase
   Desmethylalfentanil Glucuronide (AM14 Glucuronide) + Water => Desmethylalfentanil (AM14) + D-glucuronate + proton  (cytosol)
   Genes: 1182670.3.2412_56.peg

39. AM1c-glucuronide (cyclosporine) beta-glucuronidase
   AM1c-glucuronide (cyclosporine) + Water => AM1c (cyclosporine) + D-glucuronate  (cytosol)
   Genes: 1182670.3.2412_56.peg

40. N-(4-Hydroxyphenyl)Propanamide Glucuronide (AM5 Glucuronide) beta-glucuronidase
   N-(4-Hydroxyphenyl)Propanamide Glucuronide (AM5 Glucuronide) + Water => N-(4-Hydroxyphenyl)Propanamide (AM5) + D-glucuronate + proton  (cytosol)
   Genes: 1182670.3.2412_56.peg

41. Desmethylnoralfentanil Glucuronide (AM6 Glucuronide) beta-glucuronidase
   Desmethylnoralfentanil Glucuronide (AM6 Glucuronide) + Water => Desmethylnoralfentanil (AM6) + D-glucuronate + proton  (cytosol)
   Genes: 1182670.3.2412_56.peg

42. Carboxylamiodarone Glucuronide (M19) beta-glucuronidase
   Carboxylamiodarone Glucuronide (M19) + Water => Carboxylamiodarone (M12) + D-glucuronate + proton  (cytosol)
   Genes: 1182670.3.2412_56.peg

43. Amiodarone Glucuronide (M16) beta-glucuronidase
   Amiodarone Glucuronide (M16) + Water => Amiodarone + D-glucuronate + proton  (cytosol)
   Genes: 1182670.3.2412_56.peg

44. Amantadine M6 Glucuronide beta-glucuronidase
   Amantadine M6 Glucuronide + Water => Oxidation Product Of M3 M6 + D-glucuronate  (cytosol)
   Genes: 1182670.3.2412_56.peg

45. 4-Aminobenzoylglycine Glucuronide beta-glucuronidase
   4-Aminobenzoylglycine Glucuronide + Water => 4-Aminobenzoylglycine + D-glucuronate  (cytosol)
   Genes: 1182670.3.2412_56.peg

46. atorvastatin-acyl-glucuronide / G2 beta-glucuronidase
   atorvastatin-acyl-glucuronide / G2 => atorvastatin-lactone + D-glucuronate  (cytosol)
   Genes: 1182670.3.2412_56.peg

47. atorvastatin-ether-glucuronide -G1 beta-glucuronidase
   atorvastatin-ether-glucuronide -G1 + 2 Water => atorvastatin-acid + 2 D-glucuronate  (cytosol)
   Genes: 1182670.3.2412_56.peg

48. atorvastatin-lactone-ether-glucuronide / G3 beta-glucuronidase
   atorvastatin-lactone-ether-glucuronide / G3 + Water => atorvastatin-lactone + D-glucuronate  (cytosol)
   Genes: 1182670.3.2412_56.peg

49. Bis-(P-Hydroxy-Phenyl)-Pyridyl-2-Methane Glucuronide beta-glucuronidase
   Bis-(P-Hydroxy-Phenyl)-Pyridyl-2-Methane Glucuronide + Water => (Bis-(P-Hydroxyphenyl)-Pyridyl-2-Methane + D-glucuronate + proton  (cytosol)
   Genes: 1182670.3.2412_56.peg

50. BILR M10 beta-glucuronidase
   BILR M10 + Water => BILR 355 + D-glucuronate + proton  (cytosol)
   Genes: 1182670.3.2412_56.peg

51. BILR M12 beta-glucuronidase
   BILR M12 + Water => BILR M7 + D-glucuronate + proton  (cytosol)
   Genes: 1182670.3.2412_56.peg

52. BILR M15 beta-glucuronidase
   BILR M15 + Water => BILR M14 + D-glucuronate + proton  (cytosol)
   Genes: 1182670.3.2412_56.peg

53. BILR M16 beta-glucuronidase
   BILR M16 + Water => BILR 355 + D-glucuronate + proton  (cytosol)
   Genes: 1182670.3.2412_56.peg

54. Bosentan Glucuronide beta-glucuronidase
   Bosentan Glucuronide + Water => Bosentan + D-glucuronate + proton  (cytosol)
   Genes: 1182670.3.2412_56.peg

55. Benzoic Acid Glucuronide beta-glucuronidase
   Benzoic Acid Glucuronide + Water => benzoate + D-glucuronate + proton  (cytosol)
   Genes: 1182670.3.2412_56.peg

56. S-carboxy ibuprofen beta-glucuronidase
   S-carboxy ibuprofen glucuronide + Water => S-carboxy ibuprofen + D-glucuronate + proton  (cytosol)
   Genes: 1182670.3.2412_56.peg

57. Carbamazepine Glucuronide beta-glucuronidase
   Carbamazepine Glucuronide + Water => Carbamazepine + D-glucuronate  (cytosol)
   Genes: 1182670.3.2412_56.peg

58. Cytochrome Cbb3 oxidase (Ubiquinol), periplasmatic
   4 proton [cytosol] + 0.5 O2 [cytosol] + Ubiquinol-8 [cytosol] => Water [cytosol] + 4 proton [periplasm] + Ubiquinone-8 [cytosol]

59. CD6168 Glucuronide beta-glucuronidase
   CD6168 Glucuronide + Water => CD6168 + D-glucuronate + 2 proton  (cytosol)
   Genes: 1182670.3.2412_56.peg

60. Chloramphenicol 3-Glucuronide beta-glucuronidase
   Chloramphenicol 3-Glucuronide + Water => Chloramphenicol + D-glucuronate  (cytosol)
   Genes: 1182670.3.2412_56.peg

61. Carboxycelecoxib Glucuronide beta-glucuronidase
   Carboxycelecoxib Glucuronide + Water => Carboxycelecoxib + D-glucuronate + proton  (cytosol)
   Genes: 1182670.3.2412_56.peg

62. Celecoxib Glucuronide beta-glucuronidase
   Celecoxib Glucuronide + Water => Celecoxib + D-glucuronate  (cytosol)
   Genes: 1182670.3.2412_56.peg

63. Clopidogrel Acyl-Beta-D-Glucuronide beta-glucuronidase
   Clopidogrel Acyl-Beta-D-Glucuronide + Water => Clopidogrel Carboxylic Acid + D-glucuronate  (cytosol)
   Genes: 1182670.3.2412_56.peg

64. cerivastatin-M1-glucuronide beta-glucuronidase
   cerivastatin-M1-glucuronide + Water => cerivastatin-M1 + D-glucuronate  (cytosol)
   Genes: 1182670.3.2412_56.peg

65. cerivastatin-M23-glucuronide beta-glucuronidase
   cerivastatin-M23-glucuronide + Water => cerivastatin-M23 + D-glucuronate  (cytosol)
   Genes: 1182670.3.2412_56.peg

66. Deaminated Amiodarone Glucuronide (M14) beta-glucuronidase
   Deaminated Amiodarone Glucuronide (M14) + Water => Deaminated Amiodarone (M5) + D-glucuronate  (cytosol)
   Genes: 1182670.3.2412_56.peg

67. Diclofenac Acyl Glucuronide beta-glucuronidase
   Diclofenac Acyl Glucuronide + Water => Diclofenac + D-glucuronate + proton  (cytosol)
   Genes: 1182670.3.2412_56.peg

68. Di-N-Desethylamiodarone Glucuronide Conjugate (DDEA_Glc) beta-glucuronidase
   Di-N-Desethylamiodarone Glucuronide Conjugate (DDEA_Glc) + Water => Di-N-Desethylamiodarone (DDEA) + D-glucuronate  (cytosol)
   Genes: 1182670.3.2412_56.peg

69. Desmethylastemozole Glucuronide beta-glucuronidase
   Desmethylastemozole Glucuronide + Water => Desmethylastemizole + D-glucuronate  (cytosol)
   Genes: 1182670.3.2412_56.peg

70. Digoxin 16-Glucuronide beta-glucuronidase
   Digoxin 16-Glucuronide + Water => Digoxin + D-glucuronate + proton  (cytosol)
   Genes: 1182670.3.2412_56.peg

71. Deleobuvir Glucuronide beta-glucuronidase
   Deleobuvir Glucuronide + Water => Deleobuvir + D-glucuronate + 2 proton  (cytosol)
   Genes: 1182670.3.2412_56.peg

72. Donepezil Metabolite M11 beta-glucuronidase
   Donepezil Metabolite M11 + Water => 6-O-Desmethyldonepezil + D-glucuronate  (cytosol)
   Genes: 1182670.3.2412_56.peg

73. Donepezil Metabolite M12 beta-glucuronidase
   Donepezil Metabolite M12 + Water => 5-O-Desmethyl Donepezil + D-glucuronate  (cytosol)
   Genes: 1182670.3.2412_56.peg

74. Donepezil Metabolite M13 beta-glucuronidase
   Donepezil Metabolite M13 + Water => Donepezil Metabolite M9 + D-glucuronate  (cytosol)
   Genes: 1182670.3.2412_56.peg

75. Donepezil Metabolite M14 beta-glucuronidase
   Donepezil Metabolite M14 + Water => Donepezil Metabolite M9 + D-glucuronate  (cytosol)
   Genes: 1182670.3.2412_56.peg

76. Etravarine Dihydroxylated Glucuronide beta-glucuronidase
   Etravarine Dihydroxylated Glucuronide + Water => Etravarine Dihydroxylated (M4, M5, M6) + D-glucuronate + proton  (cytosol)
   Genes: 1182670.3.2412_56.peg

77. Dihydroxyvoriconazole Glucuronide beta-glucuronidase
   Dihydroxyvoriconazole Glucuronide + Water => Dihydroxyvoriconazole + D-glucuronate + proton  (cytosol)
   Genes: 1182670.3.2412_56.peg

78. Dextrorphan O-Glucuronide beta-glucuronidase
   Dextrorphan O-Glucuronide + Water => Dextrorphan + D-glucuronate + proton  (cytosol)
   Genes: 1182670.3.2412_56.peg

79. Efavirenz Glucuronide beta-glucuronidase
   Efavirenz Glucuronide + Water => Efavirenz + D-glucuronate + proton  (cytosol)
   Genes: 1182670.3.2412_56.peg

80. Eltrombopag Glucuronide (M2) beta-glucuronidase
   Eltrombopag Glucuronide (M2) + Water => Eltrombopag + D-glucuronate + proton  (cytosol)
   Genes: 1182670.3.2412_56.peg

81. Eltrombopag M4 (Glucuronide Conjugate) beta-glucuronidase
   Eltrombopag M4 (Glucuronide Conjugate) + Water => D-glucuronate + proton + Sb_Y (Intermediate Of M4)  (cytosol)
   Genes: 1182670.3.2412_56.peg

82. Estradiol-17-glucuronide beta-glucuronidase
   17beta-estradiol 3-glucosiduronic acid + Water => Estradiol c + D-glucuronate + proton  (cytosol)
   Genes: 1182670.3.2412_56.peg

83. Estriol-16-glucuronide beta-glucuronidase
   16-Glucuronide-estriol + Water => Estriol c + D-glucuronate + proton  (cytosol)
   Genes: 1182670.3.2412_56.peg

84. Estrone-3-glucuronide beta-glucuronidase
   estrone 3-glucosiduronic acid + Water => Estrone cytosol + D-glucuronate + proton  (cytosol)
   Genes: 1182670.3.2412_56.peg

85. Ezetimibe Glucuronide beta-glucuronidase
   Ezetimibe Glucuronide + Water => Ezetimibe + D-glucuronate  (cytosol)
   Genes: 1182670.3.2412_56.peg

86. Cytosine Deaminase (5-Fluorocytosine)
   5-Fluorocytosine + Water + proton => 5-Fluorouracil + Ammonium  (cytosol)
   Genes: 1182670.3.1118.peg

87. Cytosine Deaminase (5-Fluorocytosine), periplasmatic
   5-Fluorocytosine + Water + proton => 5-Fluorouracil + Ammonium  (periplasm)

88. fluvstatin-glucuronide beta-glucuronidase
   fluvstatin-glucuronide + Water => fluvastatin + D-glucuronate  (cytosol)
   Genes: 1182670.3.2412_56.peg

89. des-isopropyl-dihydro-fluvastatin-tetranor-glucuronide beta-glucuronidase
   des-isopropyl-dihydro-fluvastatin-tetranor-glucuronide + Water => des-isopropyl-dihydro-fluvastatin-tetranor + D-glucuronate  (cytosol)
   Genes: 1182670.3.2412_56.peg

90. Galantamine Glucuronide beta-glucuronidase
   Galantamine Glucuronide + Water => D-glucuronate + Galantamine  (cytosol)
   Genes: 1182670.3.2412_56.peg

91. Gemfibrozil 1-O-Beta-Glucuronide beta-glucuronidase
   Gemfibrozil 1-O-Beta-Glucuronide + Water => D-glucuronate + Gemfibrozil + proton  (cytosol)
   Genes: 1182670.3.2412_56.peg

92. M3 Glucuronide beta-glucuronidase
   M3 Glucuronide + Water => D-glucuronate + Gemfibrozil M3 (Benzoic Acid Metabolite) + proton  (cytosol)
   Genes: 1182670.3.2412_56.peg

93. M2 Glucuronide beta-glucuronidase
   M2 Glucuronide + Water => D-glucuronate + Gemfibrozil M2 (Benzyl Alcohol Metabolite) + proton  (cytosol)
   Genes: 1182670.3.2412_56.peg

94. M1 Glucuronide beta-glucuronidase
   M1 Glucuronide + Water => D-glucuronate + Gemfibrozil M1 (4-Ring Hydroxylated Metabolite) + proton  (cytosol)
   Genes: 1182670.3.2412_56.peg

95. glucuronide-thiomethyl-acetaminophen conjugate beta-glucuronidase
   glucuronide-thiomethyl-acetaminophen conjugate + Water => D-glucuronate + thiomethyl-conjugate-acetaminophen  (cytosol)
   Genes: 1182670.3.2412_56.peg

96. H+/K+ Gastric/Non-Gastric P-ATPase And ABC ATPase, periplasmatic, EC 3.6.3.10, 3.6.3.12
   ATP [cytosol] + Water [cytosol] + potassium [periplasm] => ADP [cytosol] + proton [periplasm] + potassium [cytosol] + hydrogenphosphate [cytosol]

97. Hesperetin 3 7-Diglucuronide beta-glucuronidase
   Water + Hesperetin 3,7-Diglucuronide => D-glucuronate + Hesperetin 7-O-Glucuronide (Aglycone Of Hesperidin)  (cytosol)
   Genes: 1182670.3.2412_56.peg

98. Hesperetin 7-O-Glucuronide (Aglycone Of Hesperidin) beta-glucuronidase
   Water + Hesperetin 7-O-Glucuronide (Aglycone Of Hesperidin) => D-glucuronate + Hesperetin  (cytosol)
   Genes: 1182670.3.2412_56.peg

99. Hesperetin 3 7-Diglucuronide beta-glucuronidase
   Water + Hesperetin 3,7-Diglucuronide => D-glucuronate + Hesperetin 3-O-Glucuronide (Aglycone Of Hesperidin)  (cytosol)
   Genes: 1182670.3.2412_56.peg

100. Hesperetin 3-O-Glucuronide (Aglycone Of Hesperidin) beta-glucuronidase
   Water + Hesperetin 3-O-Glucuronide (Aglycone Of Hesperidin) => D-glucuronate + Hesperetin  (cytosol)
   Genes: 1182670.3.2412_56.peg

101. Hesperetin 3-O-Glucuronide 7-Sulfate beta-glucuronidase
   Water + Hesperetin 3-O-Glucuronide 7-Sulfate => D-glucuronate + proton + Hesperetin 7-O-Sulfate  (cytosol)
   Genes: 1182670.3.2412_56.peg

102. Hesperetin 7-O-Glucuronide 3-Sulfate beta-glucuronidase
   Water + Hesperetin 7-O-Glucuronide 3-Sulfate => D-glucuronate + proton + Hesperetin 3-O-Sulfate  (cytosol)
   Genes: 1182670.3.2412_56.peg

103. ibuprofen acyl glucuronide beta-glucuronidase
   Water + ibuprofen acyl glucuronide => D-glucuronate + proton + ibuprofen-S  (cytosol)
   Genes: 1182670.3.2412_56.peg

104. Indomethacin Glucuronide beta-glucuronidase
   Water + Indomethacin Glucuronide => D-glucuronate + proton + Indomethacin  (cytosol)
   Genes: 1182670.3.2412_56.peg

105. Indanyl Glucuronide M1 beta-glucuronidase
   Water + Indanyl Glucuronide M1 => D-glucuronate + proton + Indinavir  (cytosol)
   Genes: 1182670.3.2412_56.peg

106. 5-aminosalicylic acid acetylation
   Acetyl-CoA + Isoniazid <=> N-Acetylisoniazid + Coenzyme A  (cytosol)
   Genes: 1182670.3.2300_48.peg

107. Isosorbide 5-Mononitrate 2-Beta-D-Glucuronide beta-glucuronidase
   Water + Isosorbide 5-Mononitrate 2-Beta-D-Glucuronide => D-glucuronate + Isosorbide 5-Mononitrate  (cytosol)
   Genes: 1182670.3.2412_56.peg

108. Ketoprofen Glucuronide beta-glucuronidase
   Water + Ketoprofen Glucuronide => D-glucuronate + proton + Ketoprofen (2-(3-Benzoylphenyl)Propionic Acid)  (cytosol)
   Genes: 1182670.3.2412_56.peg

109. Losartan-N1-glucuronide beta-glucuronidase
   Water + Losartan-N1-glucuronide => D-glucuronate + proton + Losartan  (cytosol)
   Genes: 1182670.3.2412_56.peg

110. Losartan-M4 (glucuronide derivative) beta-glucuronidase
   Water + Losartan-M4 (glucuronide derivative) => D-glucuronate + proton + Losartan-E3174/ losartan-M6  (cytosol)
   Genes: 1182670.3.2412_56.peg

111. Losartan-N2-glucuronide / Losartan-M7 beta-glucuronidase
   Water + Losartan-N2-glucuronide / Losartan-M7 => D-glucuronate + proton + Losartan  (cytosol)
   Genes: 1182670.3.2412_56.peg

112. Midazolam-glucuronide beta-glucuronidase
   Water + Midazolam-Glucuronide => D-glucuronate + proton + Midazolam  (cytosol)
   Genes: 1182670.3.2412_56.peg

113. Midazolam Glucuronide beta-glucuronidase
   Water + Midazolam Glucuronide => D-glucuronate + Midazolam  (cytosol)
   Genes: 1182670.3.2412_56.peg

114. Misonidazole Glucuronide beta-glucuronidase
   Water + Misonidazole Glucuronide => D-glucuronate + Misonidazole  (cytosol)
   Genes: 1182670.3.2412_56.peg

115. Morphine 3-Glucuronide beta-glucuronidase
   Water + Morphine 3-Glucuronide => D-glucuronate + proton + Morphine  (cytosol)
   Genes: 1182670.3.2412_56.peg

116. Morphine 6-Glucuronide beta-glucuronidase
   Water + Morphine 6-Glucuronide => D-glucuronate + proton + Morphine  (cytosol)
   Genes: 1182670.3.2412_56.peg

117. Metronidazole Beta-D-Glucuronide beta-glucuronidase
   Water + Metronidazole Beta-D-Glucuronide => D-glucuronate + Metronidazole  (cytosol)
   Genes: 1182670.3.2412_56.peg

118. Nisoldipine (M5) Glucuronide beta-glucuronidase
   Water + Nisoldipine (M5) Glucuronide => D-glucuronate + proton + Nisoldipine (M5)  (cytosol)
   Genes: 1182670.3.2412_56.peg

119. Norverapamil Glucuronide beta-glucuronidase
   Water + proton + Norverapamil Glucuronide => D-glucuronate + Norverapamil  (cytosol)
   Genes: 1182670.3.2412_56.peg

120. beta-glucuronidase reaction product export Norverapamil, periplasmatic
   Norverapamil [cytosol] => Norverapamil [periplasm]

121. N-Hydroxylated Phenacetin Glucuronide beta-glucuronidase
   N-Hydroxylated Phenacetin Glucuronide + Water => N-Hydroxylated Phenacetin + D-glucuronate  (cytosol)
   Genes: 1182670.3.2412_56.peg

122. O-Desmethylepigalantamine Glucuronide beta-glucuronidase
   Water + O-Desmethylepigalantamine Glucuronide => D-glucuronate + O-Desmethylepigalantamine  (cytosol)
   Genes: 1182670.3.2412_56.peg

123. O-Desmethylgalantamine Glucuronide beta-glucuronidase
   Water + O-Desmethylgalantamine Glucuronide => D-glucuronate + O-Desmethylgalantamine  (cytosol)
   Genes: 1182670.3.2412_56.peg

124. Etravarine Monohydroxylated Glucuronide (M7) beta-glucuronidase
   Water + Etravarine Monohydroxylated Glucuronide (M7) => D-glucuronate + proton + Etravarine Monohydroxylated (M1, M2, M3)  (cytosol)
   Genes: 1182670.3.2412_56.peg

125. Phenobarbital O-Glucuronide beta-glucuronidase
   Water + Phenobarbital O-Glucuronide => D-glucuronate + P-Hydroxyphenobarbital  (cytosol)
   Genes: 1182670.3.2412_56.peg

126. 3-(3-Hydroxyphenyl)Propionate Glucuronide beta-glucuronidase
   Water + 3-(3-Hydroxyphenyl)Propionate Glucuronide => D-glucuronate + p-hydroxyphenylpropionic acid  (cytosol)
   Genes: 1182670.3.2412_56.peg

127. Phenacetin Glucuronide beta-glucuronidase
   Water + Phenacetin Glucuronide => N-Hydroxylated Phenacetin + D-glucuronate  (cytosol)
   Genes: 1182670.3.2412_56.peg

128. Probenecid Acyl Beta-D-Glucuronide beta-glucuronidase
   Water + Probenecid Acyl Beta-D-Glucuronide => D-glucuronate + proton + Probenecid  (cytosol)
   Genes: 1182670.3.2412_56.peg

129. Prontosil Glucuronide beta-glucuronidase
   Water + Prontosil Glucuronide => D-glucuronate + Prontosil  (cytosol)
   Genes: 1182670.3.2412_56.peg

130. Propranolol Glucuronide beta-glucuronidase
   Water + Propranolol Glucuronide => D-glucuronate + Propranolol  (cytosol)
   Genes: 1182670.3.2412_56.peg

131. Paroxetine Mii Glucuronide beta-glucuronidase
   Water + Paroxetine Mii Glucuronide => D-glucuronate + proton + Paroxetine Mii  (cytosol)
   Genes: 1182670.3.2412_56.peg

132. Paroxetine Mi Glucuronide beta-glucuronidase
   Water + Paroxetine Mi Glucuronide => D-glucuronate + proton + Paroxetine Mi  (cytosol)
   Genes: 1182670.3.2412_56.peg

133. pitavastatin-glucuronide beta-glucuronidase
   2 Water + pitavastatin-glucuronide => 2 D-glucuronate + 2 proton + pitavastatin  (cytosol)
   Genes: 1182670.3.2412_56.peg

134. pravastatin glucuronide beta-glucuronidase
   Water + pravastatin glucuronide => D-glucuronate + pravastatin  (cytosol)
   Genes: 1182670.3.2412_56.peg

135. Lactam N-Glucuronide Of R406 beta-glucuronidase
   Water + Lactam N-Glucuronide Of R406 => D-glucuronate + proton + R406  (cytosol)
   Genes: 1182670.3.2412_56.peg

136. Glucuronide R529 beta-glucuronidase
   Water + Glucuronide R529 => D-glucuronate + proton + R529  (cytosol)
   Genes: 1182670.3.2412_56.peg

137. Regorafenib-glucuronide beta-glucuronidase
   Water + regorafenib-N-ß-glucuronide => D-glucuronate + proton + Regorafenib  (cytosol)
   Genes: 1182670.3.2412_56.peg

138. Repaglinide Acyl-Beta-D-Glucuronide beta-glucuronidase
   Water + Repaglinide Acyl-Beta-D-Glucuronide => D-glucuronate + proton + Repaglinide  (cytosol)
   Genes: 1182670.3.2412_56.peg

139. SKF 104557 Carbamyl Glucuronide beta-glucuronidase
   Water + SKF 104557 Carbamyl Glucuronide => Carbon dioxide + D-glucuronate + proton + SKF 104557 (N-Despropyl Ropinirole)  (cytosol)
   Genes: 1182670.3.2412_56.peg

140. SKF 96990 Glucuronide beta-glucuronidase
   Water + SKF 96990 Glucuronide => D-glucuronate + SKF 96990  (cytosol)
   Genes: 1182670.3.2412_56.peg

141. SKF 89124 Glucuronide beta-glucuronidase
   Water + SKF 89124 Glucuronide => D-glucuronate + Hydroxy Ropinirole  (cytosol)
   Genes: 1182670.3.2412_56.peg

142. rosuvastatin-glucuronide beta-glucuronidase
   2 Water + rosuvastatin-glucuronide => 2 D-glucuronate + 2 proton + rosuvastatin  (cytosol)
   Genes: 1182670.3.2412_56.peg

143. R-6-Hydroxywarfarin Glucuronate beta-glucuronidase
   R-6-Hydroxywarfarin Glucuronate + Water => R-6-Hydroxywarfarin + D-glucuronate + 2 proton  (cytosol)
   Genes: 1182670.3.2412_56.peg

144. R-7-Hydroxy Warfarin Glucuronate beta-glucuronidase
   R-7-Hydroxy Warfarin Glucuronate + Water => R-7-Hydroxywarfarin + D-glucuronate + 2 proton  (cytosol)
   Genes: 1182670.3.2412_56.peg

145. R-8-Hydroxywarfarin Glucuronate beta-glucuronidase
   R-8-Hydroxywarfarin Glucuronate + Water => R-8-Hydroxywarfarin + D-glucuronate + 2 proton  (cytosol)
   Genes: 1182670.3.2412_56.peg

146. SCH 488128 beta-glucuronidase
   Water + SCH 488128 => Ezetimibe + D-glucuronate  (cytosol)
   Genes: 1182670.3.2412_56.peg

147. SCH 57871 Glucuronide beta-glucuronidase
   Water + SCH 57871 Glucuronide => D-glucuronate + SCH 57871  (cytosol)
   Genes: 1182670.3.2412_56.peg

148. Selenate reductase (2-demethylmenaquinone), periplasmatic
   2-Demethylmenaquinol 8 [cytosol] + selenate [periplasm] => 2-Demethylmenaquinone 8 [cytosol] + Water [periplasm] + selenite [periplasm]

149. Selenate reductase (Menaquinol), periplasmatic
   Menaquinol 8 [cytosol] + selenate [periplasm] => Water [periplasm] + Menaquinone 8 [cytosol] + selenite [periplasm]

150. Nw 1689 Acyl Glucuronide beta-glucuronidase
   Water + Nw 1689 Acyl Glucuronide => D-glucuronate + proton + Nw 1689 (N-Dealkylated Safinamide)  (cytosol)
   Genes: 1182670.3.2412_56.peg

151. Sulfathiazole Glucuronide beta-glucuronidase
   Water + Sulfathiazole Glucuronide => D-glucuronate + Sulfathiazole  (cytosol)
   Genes: 1182670.3.2412_56.peg

152. simvastatin-acyl-glucuronide beta-glucuronidase
   Water + simvastatin-acyl-glucuronide => D-glucuronate + proton + simvastatin dihydroxy acid form  (cytosol)
   Genes: 1182670.3.2412_56.peg

153. 2-Sulfamoylacetylphenol Glucuronide beta-glucuronidase
   Water + 2-Sulfamoylacetylphenol Glucuronide => D-glucuronate + proton + 2-Sulfamoylacetylphenol  (cytosol)
   Genes: 1182670.3.2412_56.peg

154. SN38 glucuronide beta-glucuronidase
   Water + SN38 glucuronide => D-glucuronate + proton + SN-38  (cytosol)
   Genes: 1182670.3.2412_56.peg

155. Sulfinpyrazone Glucuronide beta-glucuronidase
   Water + Sulfinpyrazone Glucuronide => D-glucuronate + Sulfinpyrazone  (cytosol)
   Genes: 1182670.3.2412_56.peg

156. Sulfinpyrazone Sulfone Glucuronide beta-glucuronidase
   Water + Sulfinpyrazone Sulfone Glucuronide => D-glucuronate + Sulfinpyrazone Sulfone  (cytosol)
   Genes: 1182670.3.2412_56.peg

157. Sitagliptin M3 (Ether Glucuronide Conjugate Of A Hydroxylated Derivative) beta-glucuronidase
   Water + Sitagliptin M3 (Ether Glucuronide Conjugate Of A Hydroxylated Derivative) => D-glucuronate + Sitagliptin  (cytosol)
   Genes: 1182670.3.2412_56.peg

158. Sitagliptin M4 (N-Carbomyl Glucuronide Conjugate) beta-glucuronidase
   Water + proton + Sitagliptin M4 (N-Carbomyl Glucuronide Conjugate) => Carbon dioxide + D-glucuronate + Sitagliptin  (cytosol)
   Genes: 1182670.3.2412_56.peg

159. S-4-Hydroxywarfarin Glucuronate beta-glucuronidase
   S-4-Hydroxywarfarin Glucuronate + Water => S-4-Hydroxywarfarin + D-glucuronate + 2 proton  (cytosol)
   Genes: 1182670.3.2412_56.peg

160. S-6-Hydroxywarfarin Glucuronate beta-glucuronidase
   S-6-Hydroxywarfarin Glucuronate + Water => S-6-Hydroxywarfarin + D-glucuronate + 2 proton  (cytosol)
   Genes: 1182670.3.2412_56.peg

161. N-(2-Methyl-3-Chlorophenyl)-Anthranilic Acid beta-glucuronidase
   Water + N-(2-Methyl-3-Chlorophenyl)-Anthranilic Acid => D-glucuronate + proton + Tolfenamic Acid  (cytosol)
   Genes: 1182670.3.2412_56.peg

162. Troglitazone Glucuronide beta-glucuronidase
   Water + Troglitazone Glucuronide => D-glucuronate + Troglitazone  (cytosol)
   Genes: 1182670.3.2412_56.peg

163. NAD(P) transhydrogenase, periplasmatic, EC 1.6.1.1
   2 proton [periplasm] + Nicotinamide adenine dinucleotide - reduced [cytosol] + Nicotinamide adenine dinucleotide phosphate [cytosol] => 2 proton [cytosol] + Nicotinamide adenine dinucleotide [cytosol] + Nicotinamide adenine dinucleotide phosphate - reduced [cytosol]

164. N-(2-Hydroxymethyl-3-Chlorophenyl)-Anthranilic Acid beta-glucuronidase
   Water + N-(2-Hydroxymethyl-3-Chlorophenyl)-Anthranilic Acid => D-glucuronate + proton + Tolfenamic Acid 2  (cytosol)
   Genes: 1182670.3.2412_56.peg

165. N-(2-Hydroxymethyl-3-Chloro-4-Hydroxyphenyl)-Anthranilic Acid beta-glucuronidase
   Water + N-(2-Hydroxymethyl-3-Chloro-4-Hydroxyphenyl)-Anthranilic Acid => D-glucuronate + proton + Tolfenamic Acid 2A  (cytosol)
   Genes: 1182670.3.2412_56.peg

166. N-(2-Formyl-3-Chlorophenyl) Anthranilic Acid beta-glucuronidase
   Water + N-(2-Formyl-3-Chlorophenyl) Anthranilic Acid => D-glucuronate + proton + Tolfenamic Acid 3  (cytosol)
   Genes: 1182670.3.2412_56.peg

167. Tolfenamic Acid M4A beta-glucuronidase
   Water + Tolfenamic Acid M4A => D-glucuronate + proton + Tolfenamic Acid 1A  (cytosol)
   Genes: 1182670.3.2412_56.peg

168. N-(2-Methyl-3- Chloro-4-Hydroxyphenyl)-Anthranilic Acid beta-glucuronidase
   Water + N-(2-Methyl-3- Chloro-4-Hydroxyphenyl)-Anthranilic Acid => D-glucuronate + proton + Tolfenamic Acid 1A  (cytosol)
   Genes: 1182670.3.2412_56.peg

169. Tolfenamic Acid M5A beta-glucuronidase
   Water + Tolfenamic Acid M5A => D-glucuronate + Tolfenamic Acid 1B  (cytosol)
   Genes: 1182670.3.2412_56.peg

170. Tolfenamic Acid M5B beta-glucuronidase
   Water + Tolfenamic Acid M5B => D-glucuronate + N-(2-Methyl-3-Chloro-5-Hydroxyphenyl)-Anthranilic Acid  (cytosol)
   Genes: 1182670.3.2412_56.peg

171. N-(2-Methyl-3-Chloro-5-Hydroxyphenyl)-Anthranilic Acid beta-glucuronidase
   Water + N-(2-Methyl-3-Chloro-5-Hydroxyphenyl)-Anthranilic Acid => D-glucuronate + proton + Tolfenamic Acid 1B  (cytosol)
   Genes: 1182670.3.2412_56.peg

172. N-(2-Carboxy-3-Chlorophenyl)-Anthranilic Acid beta-glucuronidase
   Water + N-(2-Carboxy-3-Chlorophenyl)-Anthranilic Acid => D-glucuronate + proton + Tolfenamic Acid 4  (cytosol)
   Genes: 1182670.3.2412_56.peg

173. N-(2-Methyl-3-Chloro-4-Metoxyphenyl)-Anthranilic Acid beta-glucuronidase
   Water + N-(2-Methyl-3-Chloro-4-Metoxyphenyl)-Anthranilic Acid => D-glucuronate + proton + Tolfenamic Acid 1X  (cytosol)
   Genes: 1182670.3.2412_56.peg

174. Telmisartan Glucuronide beta-glucuronidase
   Water + Telmisartan Glucuronide => D-glucuronate + proton + Telmisartan  (cytosol)
   Genes: 1182670.3.2412_56.peg

175. Tolcapone N-Acetyl Amino Glucuronide beta-glucuronidase
   Water + Tolcapone N-Acetyl Amino Glucuronide => D-glucuronate + Tolcapone N-Acetyl Amino Metabolite  (cytosol)
   Genes: 1182670.3.2412_56.peg

176. Tolcapone Amine Glucuronide beta-glucuronidase
   Water + Tolcapone Amine Glucuronide => D-glucuronate + Tolcapone Amine Derivative  (cytosol)
   Genes: 1182670.3.2412_56.peg

177. Tolcapone 3-Beta-D-Glucuronide beta-glucuronidase
   Water + Tolcapone 3-Beta-D-Glucuronide => D-glucuronate + Tolcapone  (cytosol)
   Genes: 1182670.3.2412_56.peg

178. Tempol 1-O-Glucuronide And 4-O-Glucoside beta-glucuronidase
   Water + Tempol 1-O-Glucuronide And 4-O-Glucoside => D-glucuronate + proton + Tempol 4-O-Glucoside  (cytosol)
   Genes: 1182670.3.2412_56.peg

179. Tempol 4-O-Glucuronide beta-glucuronidase
   Water + Tempol 4-O-Glucuronide => D-glucuronate + proton + Tempol Hydroxylamine  (cytosol)
   Genes: 1182670.3.2412_56.peg

180. thiomethyl-sulphoxide-acetaminophen-glucuronide beta-glucuronidase
   Water + thiomethyl-sulphoxide-acetaminophen-glucuronide => D-glucuronate + thiomethyl-sulphoxide-conjugate-acetaminophen  (cytosol)
   Genes: 1182670.3.2412_56.peg

181. Eltrombopag M3 (Glucuronide Conjugate) beta-glucuronidase
   2 S-Adenosyl-L-homocysteine + Eltrombopag M3 (Glucuronide Conjugate) + 4 proton + 2 Nicotinamide adenine dinucleotide - reduced => 2 S-Adenosyl-L-methionine + D-glucuronate + 2 Nicotinamide adenine dinucleotide + Sb-611855 (Intermediate Of M3)  (cytosol)
   Genes: 1182670.3.2412_56.peg

182. glucuronide-conjugate of 3-methoxy-acetaminophen beta-glucuronidase
   S-Adenosyl-L-methionine + glucuronide-conjugate of 3-methoxy-acetaminophen + Water => 3-methoxy-acetaminophen + S-Adenosyl-L-homocysteine + D-glucuronate + proton  (cytosol)
   Genes: 1182670.3.2412_56.peg